Peptide metabolism in Prevotella conceptionensis 9403948
Subsystem of AGORA 1.03 Prevotella conceptionensis 9403948, a genome-scale metabolic model of Prevotella conceptionensis 9403948. It holds 18 reactions and 4 genes.

1. Hydrolysis of L-alanyl-L-aspartate
   L-alanyl-L-aspartate + H2O <=> L-alanine + L-aspartate(1-)  (cytosol)
   Genes: (g.25401.CDS.1538 or g.25401.CDS.3684) or (g.25401.CDS.2527 or g.25401.CDS.3120)

2. Hydrolysis of L-alanyl-L-glutamine
   L-alanyl-L-glutamine + H2O <=> L-alanine + L-glutamine  (cytosol)
   Genes: (g.25401.CDS.1538 or g.25401.CDS.3684) or (g.25401.CDS.2527 or g.25401.CDS.3120)

3. Hydrolysis of L-alanyl-L-glutamate
   L-alanyl-L-glutamate + H2O <=> L-alanine + L-glutamate(1-)  (cytosol)
   Genes: (g.25401.CDS.3684 or g.25401.CDS.1538) or (g.25401.CDS.3120 or g.25401.CDS.2527)

4. Hydrolysis of L-alanylglycine
   L-alanylglycine + H2O <=> L-alanine + Glycine  (cytosol)
   Genes: (g.25401.CDS.3684 or g.25401.CDS.1538) or (g.25401.CDS.2527 or g.25401.CDS.3120)

5. Hydrolysis of L-alanyl-L-histidine
   L-alanyl-L-histidine + H2O <=> L-alanine + L-histidine  (cytosol)
   Genes: (g.25401.CDS.1538 or g.25401.CDS.3684) or (g.25401.CDS.2527 or g.25401.CDS.3120)

6. Hydrolysis of L-alanyl-L-leucine
   L-alanyl-L-leucine + H2O <=> L-alanine + L-leucine  (cytosol)
   Genes: (g.25401.CDS.3684 or g.25401.CDS.1538) or (g.25401.CDS.3120 or g.25401.CDS.2527)

7. Hydrolysis of L-alanyl-L-threonine
   L-alanyl-L-threonine + H2O <=> L-alanine + L-threonine  (cytosol)
   Genes: (g.25401.CDS.1538 or g.25401.CDS.3684) or (g.25401.CDS.3120 or g.25401.CDS.2527)

8. Hydrolysis of L-methionyl-L-alanine
   H2O + L-methionyl-L-alanine <=> L-alanine + L-methionine  (cytosol)
   Genes: (g.25401.CDS.3684 or g.25401.CDS.1538) or (g.25401.CDS.2527 or g.25401.CDS.3120)

9. Hydrolysis of Glycyl-L-methionine
   Glycyl-L-methionine + H2O <=> Glycine + L-methionine  (cytosol)
   Genes: (g.25401.CDS.1538 or g.25401.CDS.3684) or (g.25401.CDS.2527 or g.25401.CDS.3120)

10. Hydrolysis of Glycyl-L-asparagine
   Glycyl-L-asparagine + H2O <=> L-asparagine + Glycine  (cytosol)
   Genes: (g.25401.CDS.1538 or g.25401.CDS.3684) or (g.25401.CDS.2527 or g.25401.CDS.3120)

11. Hydrolysis of Glycyl-L-aspartate
   Glycyl-L-aspartate + H2O <=> L-aspartate(1-) + Glycine  (cytosol)
   Genes: (g.25401.CDS.1538 or g.25401.CDS.3684) or (g.25401.CDS.2527 or g.25401.CDS.3120)

12. Hydrolysis of Glycyl-L-glutamine
   Glycyl-L-glutamine + H2O <=> L-glutamine + Glycine  (cytosol)
   Genes: (g.25401.CDS.3684 or g.25401.CDS.1538) or (g.25401.CDS.3120 or g.25401.CDS.2527)

13. Hydrolysis of Glycyl-L-glutamate
   Glycyl-L-glutamate + H2O <=> L-glutamate(1-) + Glycine  (cytosol)
   Genes: (g.25401.CDS.1538 or g.25401.CDS.3684) or (g.25401.CDS.2527 or g.25401.CDS.3120)

14. Hydrolysis of Glycylleucine, EC 3.4.11.2
   Glycylleucine + H2O <=> Glycine + L-leucine  (cytosol)
   Genes: (g.25401.CDS.1538 or g.25401.CDS.3684) or (g.25401.CDS.3120 or g.25401.CDS.2527)

15. Hydrolysis of Glycylphenylalanine, EC 3.4.11.2, 3.4.13
   Glycylphenylalanine + H2O <=> Glycine + L-phenylalanine  (cytosol)
   Genes: (g.25401.CDS.3684 or g.25401.CDS.1538) or (g.25401.CDS.3120 or g.25401.CDS.2527)

16. Hydrolysis of Prolylglycine, EC 3.4.13.18
   Glycylproline + H2O <=> Glycine + L-proline  (cytosol)
   Genes: (g.25401.CDS.1538 or g.25401.CDS.3684) or (g.25401.CDS.2527 or g.25401.CDS.3120)

17. Hydrolysis of Glycyl-L-tyrosine
   Glycyl-L-tyrosine + H2O <=> Glycine + L-tyrosine  (cytosol)
   Genes: (g.25401.CDS.1538 or g.25401.CDS.3684) or (g.25401.CDS.3120 or g.25401.CDS.2527)

18. Gly-Cys aminopeptidase
   Gly-Cys + H2O => L-cysteine + Glycine  (cytosol)
   Genes: (g.25401.CDS.1538 or g.25401.CDS.3684) or (g.25401.CDS.3120 or g.25401.CDS.2527)